Path2Models BMID000000141452: D-Arginine and D-ornithine metabolism
Organism: Desulfovibrio salexigens (strain ATCC 14822 / DSM 2638 / NCIB 8403 / VKM B-1763)
3 reactions and 1 gene.
The model assigns no subsystems; reactions are grouped by the KEGG pathway of their KEGG reaction, so a group may be only a fragment of its pathway. Arrows are two-way because the pipeline did not curate directions.

reaction | equation | compartment | EC | gene rule | PMID
MNXR15203_i: D-Arginine:2-oxoglutarate aminotransferase | D-argininium(1+) + a 2-oxocarboxylate <-> 5-guanidino-2-oxopentanoate + a D-amino acid | intracellular | 2.6.1.21 | Desal_1397 | -
MNXR15056_i: D-Ornithine:2-oxoglutarate aminotransferase | D-ornithinium(1+) + a 2-oxocarboxylate <-> 5-amino-2-oxopentanoic acid zwitterion + a D-amino acid | intracellular | 2.6.1.21 | Desal_1397 | -
MNXR1771_i: D-Ornithine:oxygen oxidoreductase (deaminating) | NH4(+) + 5-amino-2-oxopentanoic acid zwitterion + hydrogen peroxide <-> D-ornithinium(1+) + H2O + dioxygen | intracellular | 1.4.3.3 | Desal_1397 | -